modelPP_Inulinase (edkerk/pcSecYeastSpecies): Reactions with no subsystem (part 85 of 128)
Organism: Komagataella phaffii GS115
18092 reactions and 849 genes.

15092. PAS chr4 0806 M9 cycle accumulation sec acc kar2p complex (PAS_chr4_0806_cycle_accumulation_sec_acc_Kar2p_complex)
   170 ATP + 170 H2O + PAS_chr4_0806_M9_misf2 → 170 ADP + 170 Phosphate + 170 H+ + PAS_chr4_0806_M9_misfolding_acc  (endoplasmic reticulum)

15093. PAS_chr4_0815 folding into c (PAS_chr4_0815_folding_c)
   PAS_chr4_0815_peptide → PAS_chr4_0815_folding  (cytoplasm)

15094. PAS_chr4_0815 Misfolding (PAS_chr4_0815_misfold_c)
   PAS_chr4_0815_folding → PAS_chr4_0815_misfolding  (cytoplasm)

15095. PAS_chr4_0815 Misfolding (PAS_chr4_0815_degradation_misfolding_c)
   PAS_chr4_0815_misfolding → PAS_chr4_0815_subunit  (cytoplasm)

15096. r_PAS_chr4_0815_subunit_degradation
   444 H2O + 444 ATP + PAS_chr4_0815_subunit → 444 H+ + 444 Phosphate + 7 L-Glutamine + 19 L-Glutamate + 444 ADP + 5 L-Methionine + 23 L-Serine + 36 L-Alanine + 22 L-Aspartate + 27 Glycine + 18 L-Asparagine + 6 L-Arginine + L-Tryptophan + 15 L-Phenylalanine + 28 L-Lysine + 8 L-Tyrosine + 19 L-Threonine + 2 L-Cysteine + 33 L-Leucine + 4 L-Histidine + 32 L-Valine + 15 L-Proline + 23 L-Isoleucine  (cytoplasm)

15097. PAS_chr4_0816 folding into c (PAS_chr4_0816_folding_c)
   PAS_chr4_0816_peptide → PAS_chr4_0816_folding  (cytoplasm)

15098. PAS_chr4_0816 Misfolding (PAS_chr4_0816_misfold_c)
   PAS_chr4_0816_folding → PAS_chr4_0816_misfolding  (cytoplasm)

15099. PAS_chr4_0816 Misfolding (PAS_chr4_0816_degradation_misfolding_c)
   PAS_chr4_0816_misfolding → PAS_chr4_0816_subunit  (cytoplasm)

15100. r_PAS_chr4_0816_subunit_degradation
   1015 H2O + 1015 ATP + PAS_chr4_0816_subunit → 1015 H+ + 1015 Phosphate + 26 L-Glutamine + 60 L-Glutamate + 1015 ADP + 16 L-Methionine + 44 L-Serine + 47 L-Alanine + 48 L-Aspartate + 60 Glycine + 36 L-Asparagine + 54 L-Arginine + 13 L-Tryptophan + 31 L-Phenylalanine + 37 L-Lysine + 42 L-Tyrosine + 48 L-Threonine + 10 L-Cysteine + 67 L-Leucine + 22 L-Histidine + 49 L-Valine + 34 L-Proline + 38 L-Isoleucine  (cytoplasm)

15101. PAS_chr4_0818 folding into c (PAS_chr4_0818_folding_c)
   PAS_chr4_0818_peptide → PAS_chr4_0818_folding  (cytoplasm)

15102. PAS_chr4_0818 Misfolding (PAS_chr4_0818_misfold_c)
   PAS_chr4_0818_folding → PAS_chr4_0818_misfolding  (cytoplasm)

15103. PAS_chr4_0818 Misfolding (PAS_chr4_0818_degradation_misfolding_c)
   PAS_chr4_0818_misfolding → PAS_chr4_0818_subunit  (cytoplasm)

15104. r_PAS_chr4_0818_subunit_degradation
   364 H2O + 364 ATP + PAS_chr4_0818_subunit → 364 H+ + 364 Phosphate + 10 L-Glutamine + 23 L-Glutamate + 364 ADP + 10 L-Methionine + 16 L-Serine + 10 L-Alanine + 13 L-Aspartate + 18 Glycine + 14 L-Asparagine + 17 L-Arginine + 5 L-Tryptophan + 12 L-Phenylalanine + 21 L-Lysine + 9 L-Tyrosine + 19 L-Threonine + 9 L-Cysteine + 26 L-Leucine + 5 L-Histidine + 14 L-Valine + 9 L-Proline + 21 L-Isoleucine  (cytoplasm)

15105. PAS_chr4_0826 folding into c (PAS_chr4_0826_folding_c)
   PAS_chr4_0826_peptide → PAS_chr4_0826_folding  (cytoplasm)

15106. PAS_chr4_0826 Misfolding (PAS_chr4_0826_misfold_c)
   PAS_chr4_0826_folding → PAS_chr4_0826_misfolding  (cytoplasm)

15107. PAS_chr4_0826 Misfolding (PAS_chr4_0826_degradation_misfolding_c)
   PAS_chr4_0826_misfolding → PAS_chr4_0826_subunit  (cytoplasm)

15108. r_PAS_chr4_0826_subunit_degradation
   435 H2O + 435 ATP + PAS_chr4_0826_subunit → 435 H+ + 435 Phosphate + 10 L-Glutamine + 22 L-Glutamate + 435 ADP + 5 L-Methionine + 24 L-Serine + 19 L-Alanine + 24 L-Aspartate + 14 Glycine + 24 L-Asparagine + 21 L-Arginine + 2 L-Tryptophan + 15 L-Phenylalanine + 21 L-Lysine + 8 L-Tyrosine + 16 L-Threonine + 7 L-Cysteine + 22 L-Leucine + 7 L-Histidine + 30 L-Valine + 19 L-Proline + 26 L-Isoleucine  (cytoplasm)

15109. PAS_chr4_0830 signal peptide recognition (PAS_chr4_0830_co_translation_TC_sec_SRPC_complex)
   PAS_chr4_0830_peptide → PAS_chr4_0830_translocate_1  (cytoplasm)

15110. PAS_chr4_0830 signal peptide recognition (PAS_chr4_0830_co_translation_TC_sec_SRC_complex)
   PAS_chr4_0830_translocate_1 → PAS_chr4_0830_translocate_2  (cytoplasm)

15111. Biding of PAS_chr4_0830-SRPC-SRC to the translocator SEC61C SRCPC and SRC dissociation (PAS_chr4_0830_co_translation_TC_sec_SEC61C_complex)
   2 H2O + 2 GTP + PAS_chr4_0830_translocate_2 → H+ + 2 Phosphate + 2 GDP + PAS_chr4_0830_translocate_3  (cytoplasm)

15112. Biding of PAS_chr4_0830-SRPC-SRC to the translocator SEC61C alternative SRCPC and SRC dissociation (PAS_chr4_0830_co_translation_TC_sec_SSH1C_complex)
   2 H2O + 2 GTP + PAS_chr4_0830_translocate_2 → H+ + 2 Phosphate + 2 GDP + PAS_chr4_0830_translocate_3  (cytoplasm)

15113. PAS_chr4_0830_OG_EROG_Pmt2p_Pmt5p_Pmt1p_Pmt6p_Pmt4p_complex ER O-glycosylation (PAS_chr4_0830_OG_EROG_sec_Pmt2p_Pmt5p_Pmt1p_Pmt6p_Pmt4p_complex)
   Dolichyl phosphate D-mannose + PAS_chr4_0830 → Dolichyl phosphate + PAS_chr4_0830_OG_M1  (endoplasmic reticulum)

15114. PAS_chr4_0830_OG_M1_ERNG_NG_OSTC_complex ER N-glycosylation (PAS_chr4_0830_ERNG_NG_sec_OSTC_complex)
   (Glc)3(GlcNAc)2(Man)9(PP-Dol)1 + PAS_chr4_0830_OG_M1 → Dolichyl phosphate + PAS_chr4_0830_OG_M1_G3M9  (endoplasmic reticulum)

15115. PAS_chr4_0830_OG_M1_ERNG_FLI_NG_Cwh41p_complex ER Glycan trimming I (PAS_chr4_0830_ERNG_FLI_NG_sec_Cwh41p_complex)
   H2O + PAS_chr4_0830_OG_M1_G3M9 → D-Glucose + PAS_chr4_0830_OG_M1_G2M9  (endoplasmic reticulum)

15116. PAS_chr4_0830_OG_M1_ERNG_FLII_NG_Rot2p_complex ER Glycan trimming II (PAS_chr4_0830_ERNG_FLII_NG_sec_Rot2p_complex)
   H2O + PAS_chr4_0830_OG_M1_G2M9 → D-Glucose + PAS_chr4_0830_OG_M1_G1M9  (endoplasmic reticulum)

15117. PAS_chr4_0830_OG_M1_ERNG_FLIII_NG_Rot2p_complex ER Glycan trimming III (PAS_chr4_0830_ERNG_FLIII_NG_sec_Rot2p_complex)
   H2O + PAS_chr4_0830_OG_M1_G1M9 → D-Glucose + PAS_chr4_0830_OG_M1_M9  (endoplasmic reticulum)

15118. PAS_chr4_0830_OG_M1_ERNG_FLIV_NG_Mns1p_complex ER demanosylation I (PAS_chr4_0830_ERNG_FLIV_NG_sec_Mns1p_complex)
   H2O + PAS_chr4_0830_OG_M1_M9 → D-Mannose + PAS_chr4_0830_OG_M1_M8  (endoplasmic reticulum)

15119. PAS_chr4_0830_OG_M1_M8_COPII_TransM_ERGL1B_sec_Sec12p_Sar1p_Sec23p_Sec24p_Bet1p_Bos1p_complex Pre budding complex forming for soluble proteins (PAS_chr4_0830_COPII_TransM_ERGL1B_sec_Sec12p_Sar1p_Sec23p_Sec24p_Bet1p_Bos1p_complex)
   H2O + GTP + PAS_chr4_0830_OG_M1_M8 → Phosphate + H+ + GDP + PAS_chr4_0830_OG_M1_M8_COP_coated  (endoplasmic reticulum)

15120. PAS_chr4_0830_OG_M1_M8_COPII_TransM_ERGL1B_sec_Sec12p_Sar1p_Shl23p_Lst1p_Bet1p_Bos1p_complex Pre budding complex forming for soluble proteins (PAS_chr4_0830_COPII_TransM_ERGL1B_sec_Sec12p_Sar1p_Shl23p_Lst1p_Bet1p_Bos1p_complex)
   H2O + GTP + PAS_chr4_0830_OG_M1_M8 → Phosphate + H+ + GDP + PAS_chr4_0830_OG_M1_M8_COP_coated  (endoplasmic reticulum)

15121. PAS chr4 0830 OG M1 M9 ERAD misfold sec Kar2p complex (PAS_chr4_0830_misfold_ERAD_sec_Kar2p_complex)
   12 ATP + 12 H2O + PAS_chr4_0830_OG_M1_M9 → 12 ADP + 12 Phosphate + 12 H+ + PAS_chr4_0830_OG_M1_M9_misf  (endoplasmic reticulum)

15122. PAS chr4 0830 OG M1 M9 ERAD2B (PAS_chr4_0830_ERAD2B)
   PAS_chr4_0830_OG_M1_M9_misf → PAS_chr4_0830_OG_M1_M9_misf_G1  (endoplasmic reticulum)

15123. PAS_chr4_0830_OG_M1_M9_ER demanosylation_s_ERAD3A_sec_Mns1p_complex (PAS_chr4_0830_ERAD3A_sec_Mns1p_complex)
   H2O + PAS_chr4_0830_OG_M1_M9_misf_G1 → D-Mannose + PAS_chr4_0830_OG_M1_M9_misf_G2  (endoplasmic reticulum)

15124. PAS_chr4_0830_OG_M1_M9_ERNG_FL_NG_Htm1p_Pdi1P complex ER demanosylation (PAS_chr4_0830_ERAD4A_sec_Mnl1p_Pdi1p_complex)
   H2O + PAS_chr4_0830_OG_M1_M9_misf_G2 → D-Mannose + PAS_chr4_0830_OG_M1_M9_misf_G3  (endoplasmic reticulum)

15125. PAS chr4 0830 OG M1 M9 GPImisfoldII (PAS_chr4_0830_ERAD5B)
   PAS_chr4_0830_OG_M1_M9_misf_G3 → PAS_chr4_0830_OG_M1_M9_misf_G4  (endoplasmic reticulum)

15126. PAS_chr4_0830_OG_M1_M9_Survaliancecplx formation of misfoled protein_Yos9p_Hrd3p_Hrd1p_Usa1p_Der1p (PAS_chr4_0830_ERADL_sec_Ubc6p_Ubc7p_Yos9p_Hrd1p_Hrd3p_Der1p_Usa1p_complex)
   PAS_chr4_0830_OG_M1_M9_misf_G4 → PAS_chr4_0830_OG_M1_M9_misf_G5  (endoplasmic reticulum)

15127. PAS chr4 0830 OG M1 M9 cycle accumulation (PAS_chr4_0830_cycle_accumulation)
   PAS_chr4_0830_OG_M1_M9_misf → PAS_chr4_0830_OG_M1_M9_misf2  (endoplasmic reticulum)

15128. PAS chr4 0830 OG M1 M9 cycle accumulation sec acc kar2p complex (PAS_chr4_0830_cycle_accumulation_sec_acc_Kar2p_complex)
   120 ATP + 120 H2O + PAS_chr4_0830_OG_M1_M9_misf2 → 120 ADP + 120 Phosphate + 120 H+ + PAS_chr4_0830_OG_M1_M9_misfolding_acc  (endoplasmic reticulum)

15129. PAS_chr4_0836_Post_translation_PSTA_sec_RAC_complex
   PAS_chr4_0836_peptide → PAS_chr4_0836_translocate_1  (cytoplasm)

15130. PAS_chr4_0836_Post_translation_PSTA_sec_Ssa1_Ydj1_Snl1_complex
   H2O + ATP + PAS_chr4_0836_translocate_1 → H+ + Phosphate + ADP + PAS_chr4_0836_translocate_2  (cytoplasm)

15131. PAS_chr4_0836_Post_translation_PSTA_sec_SEC61SEC63C_complex
   PAS_chr4_0836_translocate_2 → PAS_chr4_0836_translocate_3  (cytoplasm)

15132. PAS_chr4_0840 signal peptide recognition (PAS_chr4_0840_co_translation_TC_sec_SRPC_complex)
   PAS_chr4_0840_peptide → PAS_chr4_0840_translocate_1  (cytoplasm)

15133. PAS_chr4_0840 signal peptide recognition (PAS_chr4_0840_co_translation_TC_sec_SRC_complex)
   PAS_chr4_0840_translocate_1 → PAS_chr4_0840_translocate_2  (cytoplasm)

15134. Biding of PAS_chr4_0840-SRPC-SRC to the translocator SEC61C SRCPC and SRC dissociation (PAS_chr4_0840_co_translation_TC_sec_SEC61C_complex)
   2 H2O + 2 GTP + PAS_chr4_0840_translocate_2 → H+ + 2 Phosphate + 2 GDP + PAS_chr4_0840_translocate_3  (cytoplasm)

15135. Biding of PAS_chr4_0840-SRPC-SRC to the translocator SEC61C alternative SRCPC and SRC dissociation (PAS_chr4_0840_co_translation_TC_sec_SSH1C_complex)
   2 H2O + 2 GTP + PAS_chr4_0840_translocate_2 → H+ + 2 Phosphate + 2 GDP + PAS_chr4_0840_translocate_3  (cytoplasm)

15136. PAS_chr4_0842 folding into c (PAS_chr4_0842_folding_c)
   PAS_chr4_0842_peptide → PAS_chr4_0842_folding  (cytoplasm)

15137. PAS_chr4_0842 Misfolding (PAS_chr4_0842_misfold_c)
   PAS_chr4_0842_folding → PAS_chr4_0842_misfolding  (cytoplasm)

15138. PAS_chr4_0842 Misfolding (PAS_chr4_0842_degradation_misfolding_c)
   PAS_chr4_0842_misfolding → PAS_chr4_0842_subunit  (cytoplasm)

15139. r_PAS_chr4_0842_subunit_degradation
   416 H2O + 416 ATP + PAS_chr4_0842_subunit → 416 H+ + 416 Phosphate + 15 L-Glutamine + 26 L-Glutamate + 416 ADP + 4 L-Methionine + 20 L-Serine + 16 L-Alanine + 21 L-Aspartate + 22 Glycine + 18 L-Asparagine + 8 L-Arginine + 5 L-Tryptophan + 17 L-Phenylalanine + 30 L-Lysine + 16 L-Tyrosine + 13 L-Threonine + 4 L-Cysteine + 30 L-Leucine + 10 L-Histidine + 17 L-Valine + 14 L-Proline + 15 L-Isoleucine  (cytoplasm)

15140. PAS_chr4_0847 folding into c (PAS_chr4_0847_folding_c)
   PAS_chr4_0847_peptide → PAS_chr4_0847_folding  (cytoplasm)

15141. PAS_chr4_0847 Misfolding (PAS_chr4_0847_misfold_c)
   PAS_chr4_0847_folding → PAS_chr4_0847_misfolding  (cytoplasm)

15142. PAS_chr4_0847 Misfolding (PAS_chr4_0847_degradation_misfolding_c)
   PAS_chr4_0847_misfolding → PAS_chr4_0847_subunit  (cytoplasm)

15143. r_PAS_chr4_0847_subunit_degradation
   531 H2O + 531 ATP + PAS_chr4_0847_subunit → 531 H+ + 531 Phosphate + 11 L-Glutamine + 44 L-Glutamate + 531 ADP + 5 L-Methionine + 25 L-Serine + 18 L-Alanine + 30 L-Aspartate + 17 Glycine + 22 L-Asparagine + 14 L-Arginine + 10 L-Tryptophan + 24 L-Phenylalanine + 19 L-Lysine + 17 L-Tyrosine + 15 L-Threonine + L-Cysteine + 48 L-Leucine + 12 L-Histidine + 32 L-Valine + 27 L-Proline + 19 L-Isoleucine  (cytoplasm)

15144. PAS_chr4_0865 folding into c (PAS_chr4_0865_folding_c)
   PAS_chr4_0865_peptide → PAS_chr4_0865_folding  (cytoplasm)

15145. PAS_chr4_0865 Misfolding (PAS_chr4_0865_misfold_c)
   PAS_chr4_0865_folding → PAS_chr4_0865_misfolding  (cytoplasm)

15146. PAS_chr4_0865 Misfolding (PAS_chr4_0865_degradation_misfolding_c)
   PAS_chr4_0865_misfolding → PAS_chr4_0865_subunit  (cytoplasm)

15147. r_PAS_chr4_0865_subunit_degradation
   617 H2O + 617 ATP + PAS_chr4_0865_subunit → 617 H+ + 617 Phosphate + 20 L-Glutamine + 33 L-Glutamate + 617 ADP + 8 L-Methionine + 50 L-Serine + 27 L-Alanine + 26 L-Aspartate + 31 Glycine + 22 L-Asparagine + 23 L-Arginine + 8 L-Tryptophan + 22 L-Phenylalanine + 21 L-Lysine + 16 L-Tyrosine + 21 L-Threonine + 10 L-Cysteine + 42 L-Leucine + 14 L-Histidine + 35 L-Valine + 23 L-Proline + 24 L-Isoleucine  (cytoplasm)

15148. PAS_chr4_0874_Post_translation_PSTA_sec_RAC_complex
   PAS_chr4_0874_peptide → PAS_chr4_0874_translocate_1  (cytoplasm)

15149. PAS_chr4_0874_Post_translation_PSTA_sec_Ssa1_Ydj1_Snl1_complex
   H2O + ATP + PAS_chr4_0874_translocate_1 → H+ + Phosphate + ADP + PAS_chr4_0874_translocate_2  (cytoplasm)

15150. PAS_chr4_0874_Post_translation_PSTA_sec_SEC61SEC63C_complex
   PAS_chr4_0874_translocate_2 → PAS_chr4_0874_translocate_3  (cytoplasm)

15151. PAS_chr4_0877_Post_translation_PSTA_sec_RAC_complex
   PAS_chr4_0877_peptide → PAS_chr4_0877_translocate_1  (cytoplasm)

15152. PAS_chr4_0877_Post_translation_PSTA_sec_Ssa1_Ydj1_Snl1_complex
   H2O + ATP + PAS_chr4_0877_translocate_1 → H+ + Phosphate + ADP + PAS_chr4_0877_translocate_2  (cytoplasm)

15153. PAS_chr4_0877_Post_translation_PSTA_sec_SEC61SEC63C_complex
   PAS_chr4_0877_translocate_2 → PAS_chr4_0877_translocate_3  (cytoplasm)

15154. PAS_chr4_0877_ERNG_NG_OSTC_complex ER N-glycosylation (PAS_chr4_0877_ERNG_NG_sec_OSTC_complex)
   (Glc)3(GlcNAc)2(Man)9(PP-Dol)1 + PAS_chr4_0877 → Dolichyl phosphate + PAS_chr4_0877_G3M9  (endoplasmic reticulum)

15155. PAS_chr4_0877_ERNG_FLI_NG_Cwh41p_complex ER Glycan trimming I (PAS_chr4_0877_ERNG_FLI_NG_sec_Cwh41p_complex)
   H2O + PAS_chr4_0877_G3M9 → D-Glucose + PAS_chr4_0877_G2M9  (endoplasmic reticulum)

15156. PAS_chr4_0877_ERNG_FLII_NG_Rot2p_complex ER Glycan trimming II (PAS_chr4_0877_ERNG_FLII_NG_sec_Rot2p_complex)
   H2O + PAS_chr4_0877_G2M9 → D-Glucose + PAS_chr4_0877_G1M9  (endoplasmic reticulum)

15157. PAS_chr4_0877_ERNG_FLIII_NG_Rot2p_complex ER Glycan trimming III (PAS_chr4_0877_ERNG_FLIII_NG_sec_Rot2p_complex)
   H2O + PAS_chr4_0877_G1M9 → D-Glucose + PAS_chr4_0877_M9  (endoplasmic reticulum)

15158. PAS_chr4_0877_ERNG_FLIV_NG_Mns1p_complex ER demanosylation I (PAS_chr4_0877_ERNG_FLIV_NG_sec_Mns1p_complex)
   H2O + PAS_chr4_0877_M9 → D-Mannose + PAS_chr4_0877_M8  (endoplasmic reticulum)

15159. PAS_chr4_0877_M8_s_COPII_normal_ERGL1A_sec_Sec12p_Sar1p_Sec23p_Sec24p_Erv29p_Bet1p_Bos1p_complex Pre budding complex forming for soluble proteins (PAS_chr4_0877_COPII_normal_ERGL1A_sec_Sec12p_Sar1p_Sec23p_Sec24p_Erv29p_Bet1p_Bos1p_complex)
   H2O + GTP + PAS_chr4_0877_M8 → Phosphate + H+ + GDP + PAS_chr4_0877_M8_COP_coated  (endoplasmic reticulum)

15160. PAS_chr4_0877_M8_s_COPII_normal_ERGL1A_sec_Sec12p_Sar1p_Shl23p_Lst1p_Erv29p_Bet1p_Bos1p_complex Pre budding complex forming for soluble proteins (PAS_chr4_0877_COPII_normal_ERGL1A_sec_Sec12p_Sar1p_Shl23p_Lst1p_Erv29p_Bet1p_Bos1p_complex)
   H2O + GTP + PAS_chr4_0877_M8 → Phosphate + H+ + GDP + PAS_chr4_0877_M8_COP_coated  (endoplasmic reticulum)

15161. PAS chr4 0877 M9 ERAD misfold sec Kar2p complex (PAS_chr4_0877_misfold_ERAD_sec_Kar2p_complex)
   8 ATP + 8 H2O + PAS_chr4_0877_M9 → 8 ADP + 8 Phosphate + 8 H+ + PAS_chr4_0877_M9_misf  (endoplasmic reticulum)

15162. PAS chr4 0877 M9 ERAD2B (PAS_chr4_0877_ERAD2B)
   PAS_chr4_0877_M9_misf → PAS_chr4_0877_M9_misf_G1  (endoplasmic reticulum)

15163. PAS_chr4_0877_M9_ER demanosylation_s_ERAD3A_sec_Mns1p_complex (PAS_chr4_0877_ERAD3A_sec_Mns1p_complex)
   H2O + PAS_chr4_0877_M9_misf_G1 → D-Mannose + PAS_chr4_0877_M9_misf_G2  (endoplasmic reticulum)

15164. PAS_chr4_0877_M9_ERNG_FL_NG_Htm1p_Pdi1P complex ER demanosylation (PAS_chr4_0877_ERAD4A_sec_Mnl1p_Pdi1p_complex)
   H2O + PAS_chr4_0877_M9_misf_G2 → D-Mannose + PAS_chr4_0877_M9_misf_G3  (endoplasmic reticulum)

15165. PAS chr4 0877 M9 GPImisfoldII (PAS_chr4_0877_ERAD5B)
   PAS_chr4_0877_M9_misf_G3 → PAS_chr4_0877_M9_misf_G4  (endoplasmic reticulum)

15166. PAS_chr4_0877_M9_Survaliancecplx formation of misfoled protein_Yos9p_Hrd3p_Hrd1p_Usa1p_Der1p (PAS_chr4_0877_ERADL_sec_Ubc6p_Ubc7p_Yos9p_Hrd1p_Hrd3p_Der1p_Usa1p_complex)
   PAS_chr4_0877_M9_misf_G4 → PAS_chr4_0877_M9_misf_G5  (endoplasmic reticulum)

15167. PAS chr4 0877 M9 cycle accumulation (PAS_chr4_0877_cycle_accumulation)
   PAS_chr4_0877_M9_misf → PAS_chr4_0877_M9_misf2  (endoplasmic reticulum)

15168. PAS chr4 0877 M9 cycle accumulation sec acc kar2p complex (PAS_chr4_0877_cycle_accumulation_sec_acc_Kar2p_complex)
   80 ATP + 80 H2O + PAS_chr4_0877_M9_misf2 → 80 ADP + 80 Phosphate + 80 H+ + PAS_chr4_0877_M9_misfolding_acc  (endoplasmic reticulum)

15169. PAS_chr4_0907 folding into c (PAS_chr4_0907_folding_c)
   PAS_chr4_0907_peptide → PAS_chr4_0907_folding  (cytoplasm)

15170. PAS_chr4_0907 Misfolding (PAS_chr4_0907_misfold_c)
   PAS_chr4_0907_folding → PAS_chr4_0907_misfolding  (cytoplasm)

15171. PAS_chr4_0907 Misfolding (PAS_chr4_0907_degradation_misfolding_c)
   PAS_chr4_0907_misfolding → PAS_chr4_0907_subunit  (cytoplasm)

15172. r_PAS_chr4_0907_subunit_degradation
   390 H2O + 390 ATP + PAS_chr4_0907_subunit → 390 H+ + 390 Phosphate + 11 L-Glutamine + 19 L-Glutamate + 390 ADP + 2 L-Methionine + 21 L-Serine + 17 L-Alanine + 22 L-Aspartate + 15 Glycine + 29 L-Asparagine + 15 L-Arginine + 9 L-Tryptophan + 16 L-Phenylalanine + 22 L-Lysine + 9 L-Tyrosine + 9 L-Threonine + 5 L-Cysteine + 21 L-Leucine + 8 L-Histidine + 18 L-Valine + 8 L-Proline + 25 L-Isoleucine  (cytoplasm)

15173. PAS_chr4_0912 folding into c (PAS_chr4_0912_folding_c)
   PAS_chr4_0912_peptide → PAS_chr4_0912_folding  (cytoplasm)

15174. PAS_chr4_0912 Misfolding (PAS_chr4_0912_misfold_c)
   PAS_chr4_0912_folding → PAS_chr4_0912_misfolding  (cytoplasm)

15175. PAS_chr4_0912 Misfolding (PAS_chr4_0912_degradation_misfolding_c)
   PAS_chr4_0912_misfolding → PAS_chr4_0912_subunit  (cytoplasm)

15176. r_PAS_chr4_0912_subunit_degradation
   751 H2O + 751 ATP + PAS_chr4_0912_subunit → 751 H+ + 751 Phosphate + 17 L-Glutamine + 33 L-Glutamate + 751 ADP + 12 L-Methionine + 71 L-Serine + 30 L-Alanine + 33 L-Aspartate + 29 Glycine + 35 L-Asparagine + 37 L-Arginine + 6 L-Tryptophan + 19 L-Phenylalanine + 31 L-Lysine + 15 L-Tyrosine + 32 L-Threonine + 5 L-Cysteine + 62 L-Leucine + 18 L-Histidine + 33 L-Valine + 36 L-Proline + 25 L-Isoleucine  (cytoplasm)

15177. PAS_chr4_0922 folding into c (PAS_chr4_0922_folding_c)
   PAS_chr4_0922_peptide → PAS_chr4_0922_folding  (cytoplasm)

15178. PAS_chr4_0922 Misfolding (PAS_chr4_0922_misfold_c)
   PAS_chr4_0922_folding → PAS_chr4_0922_misfolding  (cytoplasm)

15179. PAS_chr4_0922 Misfolding (PAS_chr4_0922_degradation_misfolding_c)
   PAS_chr4_0922_misfolding → PAS_chr4_0922_subunit  (cytoplasm)

15180. r_PAS_chr4_0922_subunit_degradation
   323 H2O + 323 ATP + PAS_chr4_0922_subunit → 323 H+ + 323 Phosphate + 10 L-Glutamine + 17 L-Glutamate + 323 ADP + 5 L-Methionine + 14 L-Serine + 9 L-Alanine + 18 L-Aspartate + 17 Glycine + 12 L-Asparagine + 14 L-Arginine + 3 L-Tryptophan + 12 L-Phenylalanine + 15 L-Lysine + 10 L-Tyrosine + 13 L-Threonine + 37 L-Leucine + 8 L-Histidine + 14 L-Valine + 9 L-Proline + 13 L-Isoleucine  (cytoplasm)

15181. PAS_chr4_0925 folding into c (PAS_chr4_0925_folding_c)
   PAS_chr4_0925_peptide → PAS_chr4_0925_folding  (cytoplasm)

15182. PAS_chr4_0925 Misfolding (PAS_chr4_0925_misfold_c)
   PAS_chr4_0925_folding → PAS_chr4_0925_misfolding  (cytoplasm)

15183. PAS_chr4_0925 Misfolding (PAS_chr4_0925_degradation_misfolding_c)
   PAS_chr4_0925_misfolding → PAS_chr4_0925_subunit  (cytoplasm)

15184. r_PAS_chr4_0925_subunit_degradation
   176 H2O + 176 ATP + PAS_chr4_0925_subunit → 176 H+ + 176 Phosphate + 4 L-Glutamine + 18 L-Glutamate + 176 ADP + 4 L-Methionine + 10 L-Serine + 9 L-Alanine + 12 L-Aspartate + 8 Glycine + 7 L-Asparagine + 3 L-Arginine + 2 L-Phenylalanine + 8 L-Lysine + 5 L-Tyrosine + 6 L-Threonine + 2 L-Cysteine + 9 L-Leucine + 3 L-Histidine + 9 L-Valine + 6 L-Proline + 12 L-Isoleucine  (cytoplasm)

15185. PAS_chr4_0940 folding into c (PAS_chr4_0940_folding_c)
   PAS_chr4_0940_peptide → PAS_chr4_0940_folding  (cytoplasm)

15186. PAS_chr4_0940 Misfolding (PAS_chr4_0940_misfold_c)
   PAS_chr4_0940_folding → PAS_chr4_0940_misfolding  (cytoplasm)

15187. PAS_chr4_0940 Misfolding (PAS_chr4_0940_degradation_misfolding_c)
   PAS_chr4_0940_misfolding → PAS_chr4_0940_subunit  (cytoplasm)

15188. r_PAS_chr4_0940_subunit_degradation
   374 H2O + 374 ATP + PAS_chr4_0940_subunit → 374 H+ + 374 Phosphate + 10 L-Glutamine + 27 L-Glutamate + 374 ADP + 7 L-Methionine + 20 L-Serine + 14 L-Alanine + 12 L-Aspartate + 21 Glycine + 10 L-Asparagine + 14 L-Arginine + 3 L-Tryptophan + 12 L-Phenylalanine + 21 L-Lysine + 8 L-Tyrosine + 16 L-Threonine + 4 L-Cysteine + 28 L-Leucine + 2 L-Histidine + 23 L-Valine + 17 L-Proline + 20 L-Isoleucine  (cytoplasm)

15189. PAS_chr4_0953_Post_translation_PSTA_sec_RAC_complex
   PAS_chr4_0953_peptide → PAS_chr4_0953_translocate_1  (cytoplasm)

15190. PAS_chr4_0953_Post_translation_PSTA_sec_Ssa1_Ydj1_Snl1_complex
   H2O + ATP + PAS_chr4_0953_translocate_1 → H+ + Phosphate + ADP + PAS_chr4_0953_translocate_2  (cytoplasm)

15191. PAS_chr4_0953_Post_translation_PSTA_sec_SEC61SEC63C_complex
   PAS_chr4_0953_translocate_2 → PAS_chr4_0953_translocate_3  (cytoplasm)

15192. PAS_chr4_0968 folding into c (PAS_chr4_0968_folding_c)
   PAS_chr4_0968_peptide → PAS_chr4_0968_folding  (cytoplasm)

15193. PAS_chr4_0968 Misfolding (PAS_chr4_0968_misfold_c)
   PAS_chr4_0968_folding → PAS_chr4_0968_misfolding  (cytoplasm)

15194. PAS_chr4_0968 Misfolding (PAS_chr4_0968_degradation_misfolding_c)
   PAS_chr4_0968_misfolding → PAS_chr4_0968_subunit  (cytoplasm)

15195. r_PAS_chr4_0968_subunit_degradation
   449 H2O + 449 ATP + PAS_chr4_0968_subunit → 449 H+ + 449 Phosphate + 13 L-Glutamine + 23 L-Glutamate + 449 ADP + 6 L-Methionine + 18 L-Serine + 13 L-Alanine + 16 L-Aspartate + 17 Glycine + 30 L-Asparagine + 19 L-Arginine + 2 L-Tryptophan + 13 L-Phenylalanine + 28 L-Lysine + 8 L-Tyrosine + 16 L-Threonine + 7 L-Cysteine + 46 L-Leucine + 11 L-Histidine + 27 L-Valine + 10 L-Proline + 24 L-Isoleucine  (cytoplasm)

15196. PAS_chr4_0974 folding into c (PAS_chr4_0974_folding_c)
   PAS_chr4_0974_peptide → PAS_chr4_0974_folding  (cytoplasm)

15197. PAS_chr4_0974 Misfolding (PAS_chr4_0974_misfold_c)
   PAS_chr4_0974_folding → PAS_chr4_0974_misfolding  (cytoplasm)

15198. PAS_chr4_0974 Misfolding (PAS_chr4_0974_degradation_misfolding_c)
   PAS_chr4_0974_misfolding → PAS_chr4_0974_subunit  (cytoplasm)

15199. r_PAS_chr4_0974_subunit_degradation
   500 H2O + 500 ATP + PAS_chr4_0974_subunit → 500 H+ + 500 Phosphate + 17 L-Glutamine + 15 L-Glutamate + 500 ADP + 5 L-Methionine + 30 L-Serine + 37 L-Alanine + 28 L-Aspartate + 25 Glycine + 16 L-Asparagine + 15 L-Arginine + 7 L-Tryptophan + 13 L-Phenylalanine + 28 L-Lysine + 12 L-Tyrosine + 15 L-Threonine + L-Cysteine + 41 L-Leucine + 11 L-Histidine + 28 L-Valine + 21 L-Proline + 21 L-Isoleucine  (cytoplasm)

15200. PAS_chr4_0988 folding into c (PAS_chr4_0988_folding_c)
   PAS_chr4_0988_peptide → PAS_chr4_0988_folding  (cytoplasm)

15201. PAS_chr4_0988 Misfolding (PAS_chr4_0988_misfold_c)
   PAS_chr4_0988_folding → PAS_chr4_0988_misfolding  (cytoplasm)

15202. PAS_chr4_0988 Misfolding (PAS_chr4_0988_degradation_misfolding_c)
   PAS_chr4_0988_misfolding → PAS_chr4_0988_subunit  (cytoplasm)

15203. r_PAS_chr4_0988_subunit_degradation
   379 H2O + 379 ATP + PAS_chr4_0988_subunit → 379 H+ + 379 Phosphate + 7 L-Glutamine + 14 L-Glutamate + 379 ADP + 5 L-Methionine + 29 L-Serine + 30 L-Alanine + 14 L-Aspartate + 21 Glycine + 23 L-Asparagine + 9 L-Arginine + 5 L-Tryptophan + 9 L-Phenylalanine + 15 L-Lysine + 13 L-Tyrosine + 14 L-Threonine + 6 L-Cysteine + 19 L-Leucine + 3 L-Histidine + 25 L-Valine + 11 L-Proline + 21 L-Isoleucine  (cytoplasm)

15204. PAS_chr4_0990 folding into c (PAS_chr4_0990_folding_c)
   PAS_chr4_0990_peptide → PAS_chr4_0990_folding  (cytoplasm)

15205. PAS_chr4_0990 Misfolding (PAS_chr4_0990_misfold_c)
   PAS_chr4_0990_folding → PAS_chr4_0990_misfolding  (cytoplasm)

15206. PAS_chr4_0990 Misfolding (PAS_chr4_0990_degradation_misfolding_c)
   PAS_chr4_0990_misfolding → PAS_chr4_0990_subunit  (cytoplasm)

15207. r_PAS_chr4_0990_subunit_degradation
   592 H2O + 592 ATP + PAS_chr4_0990_subunit → 592 H+ + 592 Phosphate + 15 L-Glutamine + 31 L-Glutamate + 592 ADP + 3 L-Methionine + 31 L-Serine + 24 L-Alanine + 31 L-Aspartate + 9 Glycine + 36 L-Asparagine + 8 L-Arginine + 8 L-Tryptophan + 15 L-Phenylalanine + 43 L-Lysine + 13 L-Tyrosine + 26 L-Threonine + L-Cysteine + 80 L-Leucine + 8 L-Histidine + 37 L-Valine + 12 L-Proline + 26 L-Isoleucine  (cytoplasm)

15208. PAS_chr4_0994_Post_translation_PSTA_sec_RAC_complex
   PAS_chr4_0994_peptide → PAS_chr4_0994_translocate_1  (cytoplasm)

15209. PAS_chr4_0994_Post_translation_PSTA_sec_Ssa1_Ydj1_Snl1_complex
   H2O + ATP + PAS_chr4_0994_translocate_1 → H+ + Phosphate + ADP + PAS_chr4_0994_translocate_2  (cytoplasm)

15210. PAS_chr4_0994_Post_translation_PSTA_sec_SEC61SEC63C_complex
   PAS_chr4_0994_translocate_2 → PAS_chr4_0994_translocate_3  (cytoplasm)

15211. PAS_chr4_0994_ERNG_NG_OSTC_complex ER N-glycosylation (PAS_chr4_0994_ERNG_NG_sec_OSTC_complex)
   2 (Glc)3(GlcNAc)2(Man)9(PP-Dol)1 + PAS_chr4_0994 → 2 Dolichyl phosphate + PAS_chr4_0994_G3M9  (endoplasmic reticulum)

15212. PAS_chr4_0994_ERNG_FLI_NG_Cwh41p_complex ER Glycan trimming I (PAS_chr4_0994_ERNG_FLI_NG_sec_Cwh41p_complex)
   2 H2O + PAS_chr4_0994_G3M9 → 2 D-Glucose + PAS_chr4_0994_G2M9  (endoplasmic reticulum)

15213. PAS_chr4_0994_ERNG_FLII_NG_Rot2p_complex ER Glycan trimming II (PAS_chr4_0994_ERNG_FLII_NG_sec_Rot2p_complex)
   2 H2O + PAS_chr4_0994_G2M9 → 2 D-Glucose + PAS_chr4_0994_G1M9  (endoplasmic reticulum)

15214. PAS_chr4_0994_ERNG_FLIII_NG_Rot2p_complex ER Glycan trimming III (PAS_chr4_0994_ERNG_FLIII_NG_sec_Rot2p_complex)
   2 H2O + PAS_chr4_0994_G1M9 → 2 D-Glucose + PAS_chr4_0994_M9  (endoplasmic reticulum)

15215. PAS_chr4_0994_ERNG_FLIV_NG_Mns1p_complex ER demanosylation I (PAS_chr4_0994_ERNG_FLIV_NG_sec_Mns1p_complex)
   2 H2O + PAS_chr4_0994_M9 → 2 D-Mannose + PAS_chr4_0994_M8  (endoplasmic reticulum)

15216. PAS_chr4_0994_M8_s_COPII_normal_ERGL1A_sec_Sec12p_Sar1p_Sec23p_Sec24p_Erv29p_Bet1p_Bos1p_complex Pre budding complex forming for soluble proteins (PAS_chr4_0994_COPII_normal_ERGL1A_sec_Sec12p_Sar1p_Sec23p_Sec24p_Erv29p_Bet1p_Bos1p_complex)
   H2O + GTP + PAS_chr4_0994_M8 → Phosphate + H+ + GDP + PAS_chr4_0994_M8_COP_coated  (endoplasmic reticulum)

15217. PAS_chr4_0994_M8_s_COPII_normal_ERGL1A_sec_Sec12p_Sar1p_Shl23p_Lst1p_Erv29p_Bet1p_Bos1p_complex Pre budding complex forming for soluble proteins (PAS_chr4_0994_COPII_normal_ERGL1A_sec_Sec12p_Sar1p_Shl23p_Lst1p_Erv29p_Bet1p_Bos1p_complex)
   H2O + GTP + PAS_chr4_0994_M8 → Phosphate + H+ + GDP + PAS_chr4_0994_M8_COP_coated  (endoplasmic reticulum)

15218. PAS chr4 0994 M9 ERAD misfold sec Kar2p complex (PAS_chr4_0994_misfold_ERAD_sec_Kar2p_complex)
   14 ATP + 14 H2O + PAS_chr4_0994_M9 → 14 ADP + 14 Phosphate + 14 H+ + PAS_chr4_0994_M9_misf  (endoplasmic reticulum)

15219. PAS chr4 0994 M9 ERAD2B (PAS_chr4_0994_ERAD2B)
   PAS_chr4_0994_M9_misf → PAS_chr4_0994_M9_misf_G1  (endoplasmic reticulum)

15220. PAS_chr4_0994_M9_ER demanosylation_s_ERAD3A_sec_Mns1p_complex (PAS_chr4_0994_ERAD3A_sec_Mns1p_complex)
   2 H2O + PAS_chr4_0994_M9_misf_G1 → 2 D-Mannose + PAS_chr4_0994_M9_misf_G2  (endoplasmic reticulum)

15221. PAS_chr4_0994_M9_ERNG_FL_NG_Htm1p_Pdi1P complex ER demanosylation (PAS_chr4_0994_ERAD4A_sec_Mnl1p_Pdi1p_complex)
   2 H2O + PAS_chr4_0994_M9_misf_G2 → 2 D-Mannose + PAS_chr4_0994_M9_misf_G3  (endoplasmic reticulum)

15222. PAS chr4 0994 M9 GPImisfoldII (PAS_chr4_0994_ERAD5B)
   PAS_chr4_0994_M9_misf_G3 → PAS_chr4_0994_M9_misf_G4  (endoplasmic reticulum)

15223. PAS_chr4_0994_M9_Survaliancecplx formation of misfoled protein_Yos9p_Hrd3p_Hrd1p_Usa1p_Der1p (PAS_chr4_0994_ERADL_sec_Ubc6p_Ubc7p_Yos9p_Hrd1p_Hrd3p_Der1p_Usa1p_complex)
   PAS_chr4_0994_M9_misf_G4 → PAS_chr4_0994_M9_misf_G5  (endoplasmic reticulum)

15224. PAS chr4 0994 M9 cycle accumulation (PAS_chr4_0994_cycle_accumulation)
   PAS_chr4_0994_M9_misf → PAS_chr4_0994_M9_misf2  (endoplasmic reticulum)

15225. PAS chr4 0994 M9 cycle accumulation sec acc kar2p complex (PAS_chr4_0994_cycle_accumulation_sec_acc_Kar2p_complex)
   140 ATP + 140 H2O + PAS_chr4_0994_M9_misf2 → 140 ADP + 140 Phosphate + 140 H+ + PAS_chr4_0994_M9_misfolding_acc  (endoplasmic reticulum)

15226. PAS_chr4_0996 folding into c (PAS_chr4_0996_folding_c)
   PAS_chr4_0996_peptide → PAS_chr4_0996_folding  (cytoplasm)

15227. PAS_chr4_0996 Misfolding (PAS_chr4_0996_misfold_c)
   PAS_chr4_0996_folding → PAS_chr4_0996_misfolding  (cytoplasm)

15228. PAS_chr4_0996 Misfolding (PAS_chr4_0996_degradation_misfolding_c)
   PAS_chr4_0996_misfolding → PAS_chr4_0996_subunit  (cytoplasm)

15229. r_PAS_chr4_0996_subunit_degradation
   232 H2O + 232 ATP + PAS_chr4_0996_subunit → 232 H+ + 232 Phosphate + 6 L-Glutamine + 13 L-Glutamate + 232 ADP + 4 L-Methionine + 8 L-Serine + 11 L-Alanine + 11 L-Aspartate + 14 Glycine + 6 L-Asparagine + 6 L-Arginine + 2 L-Tryptophan + 9 L-Phenylalanine + 14 L-Lysine + 7 L-Tyrosine + 10 L-Threonine + 2 L-Cysteine + 12 L-Leucine + 5 L-Histidine + 13 L-Valine + 12 L-Proline + 15 L-Isoleucine  (cytoplasm)

15230. r_PAS_chr1-1_0286_peptide_translation
   2970 H2O + 1485 ATP + 1485 GTP + 42 L-Tyrosyl-tRNA(Tyr) + 29 L-Alanyl-tRNA(Ala) + 26 L-Arginyl-tRNA(Arg) + 29 L-Asparaginyl-tRNA(Asn) + 7 L-Cysteinyl-tRNA(Cys) + 23 L-Glutaminyl-tRNA(Gln) + 55 Glycyl-tRNA(Gly) + 26 L-Histidyl-tRNA(His) + 52 L-Isoleucyl-tRNA(Ile) + 77 L-Leucyl-tRNA(Leu) + 45 L-Lysine-tRNA (Lys) + 10 L-Methionyl-tRNA (Met) + 64 L-Phenylalanyl-tRNA(Phe) + 35 L-Prolyl-tRNA(Pro) + 50 L-Seryl-tRNA(Ser) + 33 L-Threonyl-tRNA(Thr) + 18 L-Tryptophanyl-tRNA(Trp) + 61 L-Valyl-tRNA(Val) + 28 L-Aspartyl-tRNA(Asp) + 32 L-Glutamyl-tRNA(Glu) → 2970 H+ + 2970 Phosphate + 1485 ADP + 1485 GDP + 42 tRNA(Tyr) + 29 tRNA(Ala) + 26 tRNA(Arg) + 29 tRNA(Asn) + 7 tRNA(Cys) + 23 tRNA(Gln) + 55 tRNA(Gly) + 26 tRNA(His) + 52 tRNA(Ile) + 77 tRNA(Leu) + 45 tRNA(Lys) + 10 tRNA(Met) + 64 tRNA(Phe) + 35 tRNA(Pro) + 50 tRNA(Ser) + 33 tRNA(Thr) + 18 tRNA(Trp) + 61 tRNA(Val) + 28 tRNA(Asp) + 32 tRNA (Glu) + PAS_chr1-1_0286_peptide  (cytoplasm)

15231. r_PAS_chr1-1_0287_peptide_translation
   2018 H2O + 1009 ATP + 1009 GTP + 24 L-Tyrosyl-tRNA(Tyr) + 48 L-Alanyl-tRNA(Ala) + 17 L-Arginyl-tRNA(Arg) + 22 L-Asparaginyl-tRNA(Asn) + 13 L-Cysteinyl-tRNA(Cys) + 14 L-Glutaminyl-tRNA(Gln) + 35 Glycyl-tRNA(Gly) + 7 L-Histidyl-tRNA(His) + 45 L-Isoleucyl-tRNA(Ile) + 49 L-Leucyl-tRNA(Leu) + 24 L-Lysine-tRNA (Lys) + 16 L-Methionyl-tRNA (Met) + 28 L-Phenylalanyl-tRNA(Phe) + 14 L-Prolyl-tRNA(Pro) + 29 L-Seryl-tRNA(Ser) + 39 L-Threonyl-tRNA(Thr) + 9 L-Tryptophanyl-tRNA(Trp) + 35 L-Valyl-tRNA(Val) + 17 L-Aspartyl-tRNA(Asp) + 19 L-Glutamyl-tRNA(Glu) → 2018 H+ + 2018 Phosphate + 1009 ADP + 1009 GDP + 24 tRNA(Tyr) + 48 tRNA(Ala) + 17 tRNA(Arg) + 22 tRNA(Asn) + 13 tRNA(Cys) + 14 tRNA(Gln) + 35 tRNA(Gly) + 7 tRNA(His) + 45 tRNA(Ile) + 49 tRNA(Leu) + 24 tRNA(Lys) + 16 tRNA(Met) + 28 tRNA(Phe) + 14 tRNA(Pro) + 29 tRNA(Ser) + 39 tRNA(Thr) + 9 tRNA(Trp) + 35 tRNA(Val) + 17 tRNA(Asp) + 19 tRNA (Glu) + PAS_chr1-1_0287_peptide  (cytoplasm)

15232. r_PAS_chr1-1_0299_peptide_translation
   1770 H2O + 885 ATP + 885 GTP + 16 L-Tyrosyl-tRNA(Tyr) + 19 L-Alanyl-tRNA(Ala) + 15 L-Arginyl-tRNA(Arg) + 22 L-Asparaginyl-tRNA(Asn) + 3 L-Cysteinyl-tRNA(Cys) + 31 L-Glutaminyl-tRNA(Gln) + 8 Glycyl-tRNA(Gly) + 9 L-Histidyl-tRNA(His) + 38 L-Isoleucyl-tRNA(Ile) + 61 L-Leucyl-tRNA(Leu) + 39 L-Lysine-tRNA (Lys) + 8 L-Methionyl-tRNA (Met) + 13 L-Phenylalanyl-tRNA(Phe) + 6 L-Prolyl-tRNA(Pro) + 33 L-Seryl-tRNA(Ser) + 33 L-Threonyl-tRNA(Thr) + 3 L-Tryptophanyl-tRNA(Trp) + 23 L-Valyl-tRNA(Val) + 24 L-Aspartyl-tRNA(Asp) + 38 L-Glutamyl-tRNA(Glu) → 1770 H+ + 1770 Phosphate + 885 ADP + 885 GDP + 16 tRNA(Tyr) + 19 tRNA(Ala) + 15 tRNA(Arg) + 22 tRNA(Asn) + 3 tRNA(Cys) + 31 tRNA(Gln) + 8 tRNA(Gly) + 9 tRNA(His) + 38 tRNA(Ile) + 61 tRNA(Leu) + 39 tRNA(Lys) + 8 tRNA(Met) + 13 tRNA(Phe) + 6 tRNA(Pro) + 33 tRNA(Ser) + 33 tRNA(Thr) + 3 tRNA(Trp) + 23 tRNA(Val) + 24 tRNA(Asp) + 38 tRNA (Glu) + PAS_chr1-1_0299_peptide  (cytoplasm)

15233. r_PAS_chr1-1_0309_peptide_translation
   2314 H2O + 1157 ATP + 1157 GTP + 23 L-Tyrosyl-tRNA(Tyr) + 45 L-Alanyl-tRNA(Ala) + 25 L-Arginyl-tRNA(Arg) + 16 L-Asparaginyl-tRNA(Asn) + 7 L-Cysteinyl-tRNA(Cys) + 18 L-Glutaminyl-tRNA(Gln) + 49 Glycyl-tRNA(Gly) + 8 L-Histidyl-tRNA(His) + 36 L-Isoleucyl-tRNA(Ile) + 44 L-Leucyl-tRNA(Leu) + 34 L-Lysine-tRNA (Lys) + 14 L-Methionyl-tRNA (Met) + 24 L-Phenylalanyl-tRNA(Phe) + 28 L-Prolyl-tRNA(Pro) + 53 L-Seryl-tRNA(Ser) + 31 L-Threonyl-tRNA(Thr) + 5 L-Tryptophanyl-tRNA(Trp) + 43 L-Valyl-tRNA(Val) + 30 L-Aspartyl-tRNA(Asp) + 45 L-Glutamyl-tRNA(Glu) → 2314 H+ + 2314 Phosphate + 1157 ADP + 1157 GDP + 23 tRNA(Tyr) + 45 tRNA(Ala) + 25 tRNA(Arg) + 16 tRNA(Asn) + 7 tRNA(Cys) + 18 tRNA(Gln) + 49 tRNA(Gly) + 8 tRNA(His) + 36 tRNA(Ile) + 44 tRNA(Leu) + 34 tRNA(Lys) + 14 tRNA(Met) + 24 tRNA(Phe) + 28 tRNA(Pro) + 53 tRNA(Ser) + 31 tRNA(Thr) + 5 tRNA(Trp) + 43 tRNA(Val) + 30 tRNA(Asp) + 45 tRNA (Glu) + PAS_chr1-1_0309_peptide  (cytoplasm)

15234. r_PAS_chr1-1_0313_peptide_translation
   1746 H2O + 873 ATP + 873 GTP + 13 L-Tyrosyl-tRNA(Tyr) + 35 L-Alanyl-tRNA(Ala) + 22 L-Arginyl-tRNA(Arg) + 21 L-Asparaginyl-tRNA(Asn) + 9 L-Cysteinyl-tRNA(Cys) + 11 L-Glutaminyl-tRNA(Gln) + 28 Glycyl-tRNA(Gly) + 14 L-Histidyl-tRNA(His) + 35 L-Isoleucyl-tRNA(Ile) + 37 L-Leucyl-tRNA(Leu) + 29 L-Lysine-tRNA (Lys) + 6 L-Methionyl-tRNA (Met) + 16 L-Phenylalanyl-tRNA(Phe) + 16 L-Prolyl-tRNA(Pro) + 24 L-Seryl-tRNA(Ser) + 27 L-Threonyl-tRNA(Thr) + L-Tryptophanyl-tRNA(Trp) + 32 L-Valyl-tRNA(Val) + 32 L-Aspartyl-tRNA(Asp) + 28 L-Glutamyl-tRNA(Glu) → 1746 H+ + 1746 Phosphate + 873 ADP + 873 GDP + 13 tRNA(Tyr) + 35 tRNA(Ala) + 22 tRNA(Arg) + 21 tRNA(Asn) + 9 tRNA(Cys) + 11 tRNA(Gln) + 28 tRNA(Gly) + 14 tRNA(His) + 35 tRNA(Ile) + 37 tRNA(Leu) + 29 tRNA(Lys) + 6 tRNA(Met) + 16 tRNA(Phe) + 16 tRNA(Pro) + 24 tRNA(Ser) + 27 tRNA(Thr) + tRNA(Trp) + 32 tRNA(Val) + 32 tRNA(Asp) + 28 tRNA (Glu) + PAS_chr1-1_0313_peptide  (cytoplasm)

15235. r_PAS_chr1-1_0315_peptide_translation
   342 H2O + 171 ATP + 171 GTP + 2 L-Tyrosyl-tRNA(Tyr) + 8 L-Alanyl-tRNA(Ala) + 6 L-Arginyl-tRNA(Arg) + 5 L-Asparaginyl-tRNA(Asn) + 8 L-Glutaminyl-tRNA(Gln) + 4 Glycyl-tRNA(Gly) + 2 L-Histidyl-tRNA(His) + 4 L-Isoleucyl-tRNA(Ile) + 6 L-Leucyl-tRNA(Leu) + 11 L-Lysine-tRNA (Lys) + 2 L-Methionyl-tRNA (Met) + 4 L-Phenylalanyl-tRNA(Phe) + L-Prolyl-tRNA(Pro) + 4 L-Seryl-tRNA(Ser) + 5 L-Threonyl-tRNA(Thr) + L-Valyl-tRNA(Val) + 3 L-Aspartyl-tRNA(Asp) + 9 L-Glutamyl-tRNA(Glu) → 342 H+ + 342 Phosphate + 171 ADP + 171 GDP + 2 tRNA(Tyr) + 8 tRNA(Ala) + 6 tRNA(Arg) + 5 tRNA(Asn) + 8 tRNA(Gln) + 4 tRNA(Gly) + 2 tRNA(His) + 4 tRNA(Ile) + 6 tRNA(Leu) + 11 tRNA(Lys) + 2 tRNA(Met) + 4 tRNA(Phe) + tRNA(Pro) + 4 tRNA(Ser) + 5 tRNA(Thr) + tRNA(Val) + 3 tRNA(Asp) + 9 tRNA (Glu) + PAS_chr1-1_0315_peptide  (cytoplasm)

15236. r_PAS_chr1-1_0319_peptide_translation
   1418 H2O + 709 ATP + 709 GTP + 12 L-Tyrosyl-tRNA(Tyr) + 30 L-Alanyl-tRNA(Ala) + 12 L-Arginyl-tRNA(Arg) + 19 L-Asparaginyl-tRNA(Asn) + 3 L-Cysteinyl-tRNA(Cys) + 10 L-Glutaminyl-tRNA(Gln) + 27 Glycyl-tRNA(Gly) + 10 L-Histidyl-tRNA(His) + 19 L-Isoleucyl-tRNA(Ile) + 26 L-Leucyl-tRNA(Leu) + 27 L-Lysine-tRNA (Lys) + 9 L-Methionyl-tRNA (Met) + 17 L-Phenylalanyl-tRNA(Phe) + 15 L-Prolyl-tRNA(Pro) + 29 L-Seryl-tRNA(Ser) + 17 L-Threonyl-tRNA(Thr) + 4 L-Tryptophanyl-tRNA(Trp) + 24 L-Valyl-tRNA(Val) + 21 L-Aspartyl-tRNA(Asp) + 23 L-Glutamyl-tRNA(Glu) → 1418 H+ + 1418 Phosphate + 709 ADP + 709 GDP + 12 tRNA(Tyr) + 30 tRNA(Ala) + 12 tRNA(Arg) + 19 tRNA(Asn) + 3 tRNA(Cys) + 10 tRNA(Gln) + 27 tRNA(Gly) + 10 tRNA(His) + 19 tRNA(Ile) + 26 tRNA(Leu) + 27 tRNA(Lys) + 9 tRNA(Met) + 17 tRNA(Phe) + 15 tRNA(Pro) + 29 tRNA(Ser) + 17 tRNA(Thr) + 4 tRNA(Trp) + 24 tRNA(Val) + 21 tRNA(Asp) + 23 tRNA (Glu) + PAS_chr1-1_0319_peptide  (cytoplasm)

15237. r_PAS_chr1-1_0322_peptide_translation
   514 H2O + 257 ATP + 257 GTP + 4 L-Tyrosyl-tRNA(Tyr) + 15 L-Alanyl-tRNA(Ala) + 6 L-Arginyl-tRNA(Arg) + 4 L-Asparaginyl-tRNA(Asn) + L-Cysteinyl-tRNA(Cys) + 3 L-Glutaminyl-tRNA(Gln) + 3 Glycyl-tRNA(Gly) + 2 L-Histidyl-tRNA(His) + 8 L-Isoleucyl-tRNA(Ile) + 18 L-Leucyl-tRNA(Leu) + 10 L-Lysine-tRNA (Lys) + 3 L-Methionyl-tRNA (Met) + 4 L-Phenylalanyl-tRNA(Phe) + 7 L-Prolyl-tRNA(Pro) + 7 L-Seryl-tRNA(Ser) + 7 L-Threonyl-tRNA(Thr) + L-Tryptophanyl-tRNA(Trp) + 8 L-Valyl-tRNA(Val) + 6 L-Aspartyl-tRNA(Asp) + 11 L-Glutamyl-tRNA(Glu) → 514 H+ + 514 Phosphate + 257 ADP + 257 GDP + 4 tRNA(Tyr) + 15 tRNA(Ala) + 6 tRNA(Arg) + 4 tRNA(Asn) + tRNA(Cys) + 3 tRNA(Gln) + 3 tRNA(Gly) + 2 tRNA(His) + 8 tRNA(Ile) + 18 tRNA(Leu) + 10 tRNA(Lys) + 3 tRNA(Met) + 4 tRNA(Phe) + 7 tRNA(Pro) + 7 tRNA(Ser) + 7 tRNA(Thr) + tRNA(Trp) + 8 tRNA(Val) + 6 tRNA(Asp) + 11 tRNA (Glu) + PAS_chr1-1_0322_peptide  (cytoplasm)

15238. r_PAS_chr1-1_0323_peptide_translation
   1346 H2O + 673 ATP + 673 GTP + 15 L-Tyrosyl-tRNA(Tyr) + 11 L-Alanyl-tRNA(Ala) + 13 L-Arginyl-tRNA(Arg) + 24 L-Asparaginyl-tRNA(Asn) + 4 L-Cysteinyl-tRNA(Cys) + 14 L-Glutaminyl-tRNA(Gln) + 15 Glycyl-tRNA(Gly) + 6 L-Histidyl-tRNA(His) + 19 L-Isoleucyl-tRNA(Ile) + 37 L-Leucyl-tRNA(Leu) + 23 L-Lysine-tRNA (Lys) + 9 L-Methionyl-tRNA (Met) + 24 L-Phenylalanyl-tRNA(Phe) + 23 L-Prolyl-tRNA(Pro) + 17 L-Seryl-tRNA(Ser) + 15 L-Threonyl-tRNA(Thr) + 2 L-Tryptophanyl-tRNA(Trp) + 18 L-Valyl-tRNA(Val) + 19 L-Aspartyl-tRNA(Asp) + 28 L-Glutamyl-tRNA(Glu) → 1346 H+ + 1346 Phosphate + 673 ADP + 673 GDP + 15 tRNA(Tyr) + 11 tRNA(Ala) + 13 tRNA(Arg) + 24 tRNA(Asn) + 4 tRNA(Cys) + 14 tRNA(Gln) + 15 tRNA(Gly) + 6 tRNA(His) + 19 tRNA(Ile) + 37 tRNA(Leu) + 23 tRNA(Lys) + 9 tRNA(Met) + 24 tRNA(Phe) + 23 tRNA(Pro) + 17 tRNA(Ser) + 15 tRNA(Thr) + 2 tRNA(Trp) + 18 tRNA(Val) + 19 tRNA(Asp) + 28 tRNA (Glu) + PAS_chr1-1_0323_peptide  (cytoplasm)